One subsystem of Path2Models BMID000000140735, a genome-scale metabolic model of Alicyclobacillus acidocaldarius subsp. acidocaldarius (strain ATCC 27009 / DSM 446 / 104-1A): 12 reactions and 12 genes.
The model assigns no subsystems; reactions are grouped by the KEGG pathway of their KEGG reaction, so a group may be only a fragment of its pathway. Arrows are two-way because the pipeline did not curate directions.

1. alpha-D-Glucose 6-phosphate ketol-isomerase, EC 5.3.1.9
   beta-D-fructofuranose 6-phosphate(2-) <=> alpha-D-glucose 6-phosphate(2-)  (intracellular)
   Genes: Aaci_0085

2. ATP:alpha-D-glucose 6-phosphotransferase, EC 2.7.1.1, 2.7.1.2
   H(+) + alpha-D-glucose 6-phosphate(2-) + ADP <=> ATP + alpha-D-glucose  (intracellular)
   Genes: Aaci_0086

3. sucrose alpha-glucohydrolase, EC 3.2.1.20, 3.2.1.21, 3.2.1.22, 3.2.1.26, 3.2.1.48
   sucrose + H2O <=> beta-D-fructofuranose + alpha-D-glucose  (intracellular)
   Genes: Aaci_2868

4. D-Glucoside glucohydrolase, EC 3.2.1.21
   H2O + D-glucoside <=> a primary alcohol + alpha-D-glucose  (intracellular)
   Genes: Aaci_0332 or Aaci_1895 or Aaci_2630

5. maltose glucohydrolase, EC 3.2.1.20
   maltose + H2O <=> 2 alpha-D-glucose  (intracellular)
   Genes: Aaci_2868

6. alpha-D-Glucose 6-phosphate phosphohydrolase, EC 3.1.3.9
   H2O + alpha-D-glucose 6-phosphate(2-) <=> phosphate + alpha-D-glucose  (intracellular)
   Genes: Aaci_0086

7. ATP:D-fructose 6-phosphotransferase, EC 2.7.1.1, 2.7.1.4
   H(+) + ADP + beta-D-fructofuranose 6-phosphate(2-) <=> beta-D-fructofuranose + ATP  (intracellular)
   Genes: Aaci_2234

8. UTP:alpha-D-glucose-1-phosphate uridylyltransferase, EC 2.7.7.9
   H(+) + diphosphate(3-) + UDP-D-glucose(2-) <=> H(+) + UTP (3-) + alpha-D-glucose 1-phosphate(2-)  (intracellular)
   Genes: Aaci_2073

9. 1,4-alpha-D-Glucan:1,4-alpha-D-glucan 4-alpha-D-glycosyltransferase, EC 2.4.1.25
   maltose <=> D-glucopyranose + linear maltodextrin  (intracellular)
   Genes: Aaci_2868

10. 1,4-beta-D-Glucan glucohydrolase, EC 3.2.1.21
   H2O + Cellulose <=> beta-D-glucose + Cellulose  (intracellular)
   Genes: Aaci_0332 or Aaci_1895 or Aaci_2630

11. cellobiose glucohydrolase, EC 3.2.1.21
   H2O + cellobiose <=> 2 beta-D-glucose  (intracellular)
   Genes: Aaci_0332 or Aaci_1895 or Aaci_2630

12. 1,4-(1,3;1,4)-beta-D-Glucan 4-glucanohydrolase, EC 3.2.1.4, 3.2.1.91
   H2O + Cellulose <=> cellobiose + Cellulose  (intracellular)
   Genes: Aaci_1675 or Aaci_1676 or Aaci_1677 or Aaci_2475

Subsystem: Starch and sucrose metabolism